ecModel (SysBioChalmers/EnzymeConstrained_humanModels): Carnitine shuttle (peroxisomal)
Organism: Homo sapiens
20 reactions and 6 genes.

1. HMR_3027
   L-carnitine [cytosol] + malonyl-carnitin [peroxisome] => L-carnitine [peroxisome] + malonyl-carnitin [cytosol]

2. (reversible)
   L-carnitine [peroxisome] + malonyl-carnitin [cytosol] => L-carnitine [cytosol] + malonyl-carnitin [peroxisome]

3. HMR_3033
   L-carnitine [cytosol] + L-octanoylcarnitine [peroxisome] => L-carnitine [peroxisome] + L-octanoylcarnitine [cytosol]
   Genes: SLC25A20 or SLC25A29

4. (reversible)
   L-carnitine [peroxisome] + L-octanoylcarnitine [cytosol] => L-carnitine [cytosol] + L-octanoylcarnitine [peroxisome]
   Genes: SLC25A20 or SLC25A29

5. HMR_3035
   L-carnitine [cytosol] + O-propanoylcarnitine [peroxisome] => L-carnitine [peroxisome] + O-propanoylcarnitine [cytosol]
   Genes: SLC25A20 or SLC25A29

6. (reversible)
   L-carnitine [peroxisome] + O-propanoylcarnitine [cytosol] => L-carnitine [cytosol] + O-propanoylcarnitine [peroxisome]
   Genes: SLC25A20 or SLC25A29

7. (No1)
   L-carnitine [cytosol] + O-acetylcarnitine [peroxisome] + 7.215e-06 prot_P43155 [extracellular] => L-carnitine [peroxisome] + O-acetylcarnitine [cytosol]
   Genes: CRAT

8. (reversible) (arm)
   L-carnitine + malonyl-CoA => pmet_HMR_3028_REV  (peroxisome)
   Genes: CPT1A or CPT1B

9. (reversible) (No1)
   0.0057438 prot_P50416 [extracellular] + pmet_HMR_3028_REV [peroxisome] => CoA [peroxisome] + malonyl-carnitin [peroxisome]
   Genes: CPT1A

10. (arm)
   CoA + malonyl-carnitin => pmet_HMR_3028  (peroxisome)
   Genes: CPT1A or CPT1B

11. (No1)
   0.0057438 prot_P50416 [extracellular] + pmet_HMR_3028 [peroxisome] => L-carnitine [peroxisome] + malonyl-CoA [peroxisome]
   Genes: CPT1A

12. (reversible) (No1)
   L-carnitine [peroxisome] + O-acetylcarnitine [cytosol] + 7.215e-06 prot_P43155 [extracellular] => L-carnitine [cytosol] + O-acetylcarnitine [peroxisome]
   Genes: CRAT

13. (No1)
   CoA [peroxisome] + O-acetylcarnitine [peroxisome] + 7.215e-06 prot_P43155 [extracellular] => acetyl-CoA [peroxisome] + L-carnitine [peroxisome]
   Genes: CRAT

14. (reversible) (No1)
   acetyl-CoA [peroxisome] + L-carnitine [peroxisome] + 7.215e-06 prot_P43155 [extracellular] => CoA [peroxisome] + O-acetylcarnitine [peroxisome]
   Genes: CRAT

15. (reversible) (No1)
   L-carnitine [peroxisome] + octanoyl-CoA [peroxisome] + 0.00075689 prot_Q9UKG9 [extracellular] => CoA [peroxisome] + L-octanoylcarnitine [peroxisome]
   Genes: CROT

16. (No1)
   CoA [peroxisome] + L-octanoylcarnitine [peroxisome] + 0.00075689 prot_Q9UKG9 [extracellular] => L-carnitine [peroxisome] + octanoyl-CoA [peroxisome]
   Genes: CROT

17. (reversible) (No1)
   L-carnitine [peroxisome] + propanoyl-CoA [peroxisome] + 7.215e-06 prot_P43155 [extracellular] => CoA [peroxisome] + O-propanoylcarnitine [peroxisome]
   Genes: CRAT

18. (No1)
   CoA [peroxisome] + O-propanoylcarnitine [peroxisome] + 7.215e-06 prot_P43155 [extracellular] => L-carnitine [peroxisome] + propanoyl-CoA [peroxisome]
   Genes: CRAT

19. (No2)
   0.0057438 prot_Q92523 [extracellular] + pmet_HMR_3028 [peroxisome] => L-carnitine [peroxisome] + malonyl-CoA [peroxisome]
   Genes: CPT1B

20. (reversible) (No2)
   0.0057438 prot_Q92523 [extracellular] + pmet_HMR_3028_REV [peroxisome] => CoA [peroxisome] + malonyl-carnitin [peroxisome]
   Genes: CPT1B

Genes: SLC25A20, SLC25A29, CPT1A, CPT1B, CRAT, CROT